Salicin in Faecalibacterium prausnitzii
Subsystem of Faecalibacterium prausnitzii A2-165 (pvilaca/metabolicmodels), a genome-scale metabolic model of Faecalibacterium prausnitzii. It holds 3 reactions.

reaction | equation | compartment | EC | gene rule | PMID
SALCpts: salicin transport via PEP:Pyr PTS | Phosphoenolpyruvate [cytosol] + Salicin [boundary] -> Pyruvate [cytosol] + Salicin 6-phosphate [cytosol] | several | - | - | -
6PHBG: 6-phospho-beta-glucosidase | H2O + Salicin 6-phosphate -> D-Glucose 6-phosphate + 2-(Hydroxymethyl)phenol | cytosol | 3.2.1.86 | - | -
DM_2hymeph: Sink needed to allow oxamate to leave system | 2-(Hydroxymethyl)phenol [cytosol] -> 2-(Hydroxymethyl)phenol [boundary] | several | - | - | -